Tyrosine metabolism in Roseburia nov ERR1204035
Subsystem of AGORA2 Roseburia nov ERR1204035, a genome-scale metabolic model of Roseburia nov ERR1204035, version 2.01. It holds 3 reactions and 4 genes.

1. prephenate dehydrogenase (PPND), EC 1.3.1.12
   NAD+ + Prephenate -> 3-(4-hydroxyphenyl)pyruvate + CO2 + NADH  (cytosol)
   Genes: ERR1204035.contigs.RAST.CDS.3602

2. Tyrosine Transaminase (TYRTA), EC 2.6.1.1, 2.6.1.5, 2.6.1.57, 2.6.1.9
   2-Oxoglutarate + L-tyrosine <-> 3-(4-hydroxyphenyl)pyruvate + L-glutamate  (cytosol)
   Genes: (ERR1204035.contigs.RAST.CDS.569 or ERR1204035.contigs.RAST.CDS.506) or ERR1204035.contigs.RAST.CDS.506 or (ERR1204035.contigs.RAST.CDS.505 and unknown gene)

3. PrephenateNADP+ oxidoreductase(decarboxylating) (PPND2), EC 1.3.1.13
   NADP+ + Prephenate -> 3-(4-hydroxyphenyl)pyruvate + CO2 + NADPH  (cytosol)
   Genes: ERR1204035.contigs.RAST.CDS.3602

Genes: ERR1204035.contigs.RAST.CDS.3602, ERR1204035.contigs.RAST.CDS.569, ERR1204035.contigs.RAST.CDS.506, ERR1204035.contigs.RAST.CDS.505